One subsystem of 76123.5 (emmamglass/PATHGENN), a genome-scale metabolic model of Hoylesella enoeca: 4 reactions and 2 genes.
The model file names no subsystems; reactions are grouped by the subsystem or pathway that their identifiers have in BiGG, VMH, KEGG or MetaCyc, so a group may be only a fragment of its pathway.
Identifiers like fnu:FN1424 are KEGG genes, often of other species, which seem to stand in for this genome's matching genes.

1. Butanoyl-CoA:oxygen 2-oxidoreductase, EC 1.3.3.6, 1.3.8.1, 1.3.99.-
   FAD + Butyryl-CoA ⇌ Crotonyl-CoA + FADH2  (cytosol)
   Genes: fnu:FN1424 or lbi:LEPBI_I1259

2. Lauroyl-CoA:(acceptor) 2,3-oxidoreductase, EC 1.3.3.6, 1.3.99.-, 1.3.99.13
   (2E)-Dodecenoyl-CoA + FADH2 → Lauroyl-CoA + FAD  (cytosol)
   Genes: lbi:LEPBI_I1259

3. Octanoyl-CoA:oxygen 2-oxidoreductase, EC 1.3.3.6, 1.3.99.-, 1.3.99.13
   (2E)-Octenoyl-CoA + FADH2 → Octanoyl-CoA + FAD  (cytosol)
   Genes: lbi:LEPBI_I1259

4. Decanoyl-CoA:(acceptor) 2,3-oxidoreductase, EC 1.3.3.6, 1.3.99.-, 1.3.99.13
   (2E)-Decenoyl-CoA + FADH2 → Decanoyl-CoA + FAD  (cytosol)
   Genes: lbi:LEPBI_I1259

Subsystem: Fatty Acid Degradation